KBase model GCF_001644565.1: Alanine, aspartate and glutamate metabolism
Organism: Deinococcus puniceus
14 reactions and 19 genes.
The model file names no subsystems; reactions are grouped by the subsystem or pathway that their identifiers have in BiGG, VMH, KEGG or MetaCyc, so a group may be only a fragment of its pathway.

1. L-Alanine:glyoxylate aminotransferase (rxn00272_c0), EC 2.6.1.44
   L-Alanine + Glyoxalate <-> Pyruvate + Glycine  (cytosol)
   Genes: SU48_RS07200

2. L-Alanine:NAD+ oxidoreductase (deaminating) (rxn00278_c0), EC 1.4.1.1
   H2O + NAD + L-Alanine <-> NADH + NH3 + Pyruvate + H+  (cytosol)
   Genes: SU48_RS08235

3. (S)-1-pyrroline-5-carboxylate:NAD+ oxidoreductase (rxn00503_c0), EC 1.5.1.12
   2 H2O + NAD + 1-Pyrroline-5-carboxylate <-> NADH + L-Glutamate + H+  (cytosol)
   Genes: SU48_RS09405 and SU48_RS09455

4. L-glutamine:D-fructose-6-phosphate isomerase (deaminating) (rxn00555_c0), EC 2.6.1.16
   L-Glutamine + D-fructose-6-phosphate <-> L-Glutamate + D-Glucosamine phosphate  (cytosol)
   Genes: SU48_RS00605

5. L-Glutamate:NAD+ oxidoreductase (deaminating) (rxn00182_c0), EC 1.4.1.2, 1.4.1.3, 1.4.1.4
   H2O + NAD + L-Glutamate <-> NADH + NH3 + 2-Oxoglutarate + H+  (cytosol)
   Genes: SU48_RS11815 and SU48_RS11810

6. 4-Aminobutanoate:2-oxoglutarate aminotransferase (rxn01204_c0), EC 2.6.1.19
   2-Oxoglutarate + GABA <-> L-Glutamate + 4-Oxobutanoate  (cytosol)
   Genes: SU48_RS03370

7. L-Glutamate:ammonia ligase (ADP-forming) (rxn00187_c0), EC 6.3.1.2
   ATP + NH3 + L-Glutamate -> ADP + Phosphate + L-Glutamine + H+  (cytosol)
   Genes: SU48_RS05000 or SU48_RS05005

8. L-Glutamate:NADP+ oxidoreductase (transaminating) (rxn00085_c0), EC 1.4.1.13
   NADP + 2 L-Glutamate <-> NADPH + 2-Oxoglutarate + L-Glutamine + H+  (cytosol)
   Genes: SU48_RS08410

9. L-Glutamate:NADP+ oxidoreductase (deaminating) (rxn00184_c0), EC 1.4.1.3, 1.4.1.4
   H2O + NADP + L-Glutamate <-> NADPH + NH3 + 2-Oxoglutarate + H+  (cytosol)
   Genes: SU48_RS11815 and SU48_RS11810

10. L-Aspartate:2-oxoglutarate aminotransferase (rxn00260_c0), EC 2.6.1.1
   2-Oxoglutarate + L-Aspartate <-> L-Glutamate + Oxaloacetate  (cytosol)
   Genes: SU48_RS11605 and SU48_RS08050 and SU48_RS06835 and SU48_RS01885 and SU48_RS09370

11. L-aspartate:L-glutamine amido-ligase (AMP-forming) (rxn00416_c0), EC 6.3.5.4
   H2O + ATP + L-Aspartate + L-Glutamine -> PPi + AMP + L-Glutamate + 2 H+ + L-Asparagine  (cytosol)

12. L-Asparagine amidohydrolase (rxn00342_c0), EC 3.5.1.1, 3.5.1.38
   H2O + L-Asparagine -> NH3 + L-Aspartate  (cytosol)
   Genes: SU48_RS12575

13. L-Citrulline:L-aspartate ligase (AMP-forming) (rxn01434_c0), EC 6.3.4.5
   ATP + L-Aspartate + Citrulline <-> PPi + AMP + 2 H+ + L-Argininosuccinate  (cytosol)
   Genes: SU48_RS01900

14. 2-(Nomega-L-arginino)succinate arginine-lyase (fumarate-forming) (rxn00802_c0), EC 4.3.2.1
   L-Argininosuccinate <-> L-Arginine + Fumarate  (cytosol)
   Genes: SU48_RS01920